Pentose and glucuronate interconversions in Lactobacillus selangorensis
Subsystem of Lactobacillus selangorensis strain ATCC BAA-66 (Tjmoutinho/Lactobacillus), a genome-scale metabolic model of Lactobacillus selangorensis. It holds 9 reactions and 14 genes.
The model file names no subsystems; reactions are grouped by the subsystem or pathway that their identifiers have in BiGG, VMH, KEGG or MetaCyc, so a group may be only a fragment of its pathway.

1. ATP:D-ribulose 5-phosphotransferase (rxn01114_c), EC 2.7.1.16, 2.7.1.47
   ATP + D-Ribulose <-> ADP + H+ + D-Ribulose5-phosphate  (cytosol)
   Genes: 81857_._3_._peg_._2107

2. D-xylose aldose-ketose-isomerase (rxn01044_c), EC 5.3.1.5
   Xylose <-> D-Lyxulose  (cytosol)
   Genes: 81857_._3_._peg_._151

3. UTP:alpha-D-glucose-1-phosphate uridylyltransferase (rxn00213_c), EC 2.7.7.9
   UTP + Glucose-1-phosphate <-> PPi + UDP-glucose  (cytosol)
   Genes: 81857_._3_._peg_._1378

4. ATP:L-xylulose 1-phosphotransferase (rxn01390_c), EC 2.7.1.5
   ATP + L-Lyxulose <-> ADP + H+ + L-Xylulose 1-phosphate  (cytosol)
   Genes: 81857_._3_._peg_._2079

5. L-xylulose 1-phosphate glycolaldehyde-lyase (glycerone-phosphate-forming) (rxn01308_c), EC 4.1.2.19
   L-Xylulose 1-phosphate <-> Glycerone-phosphate + Glycolaldehyde  (cytosol)
   Genes: 81857_._3_._peg_._1200 or 81857_._3_._peg_._772

6. L-Arabitol:NADP+ 1-oxidoreductase (rxn01291_c), EC 1.1.1.21
   NADP + L-Lyxitol <-> NADPH + H+ + L-Arabinose  (cytosol)
   Genes: 81857_._3_._peg_._1248 or 81857_._3_._peg_._1263 or 81857_._3_._peg_._1415 or 81857_._3_._peg_._1585

7. L-Arabinose aldose-ketose-isomerase (rxn01292_c), EC 5.3.1.4
   L-Arabinose <-> L-Ribulose  (cytosol)
   Genes: 81857_._3_._peg_._1349 or 81857_._3_._peg_._1856

8. ATP:L-ribulose 5-phosphotransferase (rxn01763_c), EC 2.7.1.16
   ATP + L-Ribulose <-> ADP + H+ + L-ribulose-5-phosphate  (cytosol)
   Genes: 81857_._3_._peg_._2107

9. L-ribulose-5-phosphate 3-epimerase (rxn02321_c), EC 5.-.-.-, 5.1.3.1, 5.1.3.22
   L-ribulose-5-phosphate <-> L-Xylulose 5-phosphate  (cytosol)
   Genes: 81857_._3_._peg_._1080 or 81857_._3_._peg_._2070

Genes: 81857_._3_._peg_._2107, 81857_._3_._peg_._1349, 81857_._3_._peg_._1856, 81857_._3_._peg_._151, 81857_._3_._peg_._1378, 81857_._3_._peg_._2079, 81857_._3_._peg_._1080, 81857_._3_._peg_._2070, 81857_._3_._peg_._1248, 81857_._3_._peg_._1263, 81857_._3_._peg_._1415, 81857_._3_._peg_._1585, 81857_._3_._peg_._1200, 81857_._3_._peg_._772